Sphingobium_AP49_pacbio.gbk_genome_proteins_newids (pranjan77/syncom_tests): Threonine and Lysine Metabolism
Organism: an organism or community that the file does not name
3 reactions and 4 genes.
The model file names no subsystems; reactions are grouped by the subsystem or pathway that their identifiers have in BiGG, VMH, KEGG or MetaCyc, so a group may be only a fragment of its pathway.

reaction | equation | compartment | EC | gene rule | PMID
ASAD: Aspartate-semialdehyde dehydrogenase | L-Aspartate 4-semialdehyde + Nicotinamide adenine dinucleotide phosphate + Phosphate ⇌ 4-Phospho-L-aspartate + H+ + Nicotinamide adenine dinucleotide phosphate - reduced | cytosol | 1.2.1.11 | Sphingobium_AP49_pacbio_PROKKA_02281 | -
ATHRDHr: L-allo-threonine dehydrogenase | L-Allo-threonine + Nicotinamide adenine dinucleotide phosphate ⇌ L-2-Amino-3-oxobutanoate + H+ + Nicotinamide adenine dinucleotide phosphate - reduced | cytosol | 1.1.1.381 | Sphingobium_AP49_pacbio_PROKKA_03747 | -
THRA2: L-allo-Threonine Aldolase | L-Allo-threonine → Acetaldehyde + Glycine | cytosol | - | Sphingobium_AP49_pacbio_PROKKA_01952 or Sphingobium_AP49_pacbio_PROKKA_03679 | -